AGORA2 Salmonella enterica subsp enterica serovar Enteritidis str CDC 2010K 1725: Glycolysis/gluconeogenesis
Organism: Salmonella enterica subsp enterica serovar Enteritidis str CDC 2010K 1725
35 reactions and 36 genes.

- H2O + Salicin 6-phosphate => 2-(Hydroxymethyl)phenol + D-Glucose 6-phosphate in the cytosol. 6-phospho-beta-glucosidase (EC 3.2.1.86), encoded by SEEE1725_RS44590.
- D-Glucose 6-phosphate <=> beta-D-glucose 6-phosphate in the cytosol. alpha-D-Glucose 6-phosphate ketol-isomerase (EC 5.3.1.9), encoded by SEEE1725_RS27385.
- beta-D-glucose 6-phosphate <=> D-Fructose 6-phosphate in the cytosol. beta-D-Glucose 6-phosphate ketol-isomerase (EC 5.3.1.9), encoded by SEEE1725_RS27385.
- ATP + D-Fructose 6-phosphate => ADP + D-Fructose 1,6-bisphosphate + H+ in the cytosol. Phosphofructokinase (EC 2.7.1.11), encoded by 886726.3.231_22.peg or 886726.3.2627_23.peg.
- D-Fructose 1,6-bisphosphate <=> Dihydroxyacetone phosphate + Glyceraldehyde 3-phosphate in the cytosol. Fructose-Bisphosphate Aldolase (EC 4.1.2.13), encoded by 886726.3.3025_4.peg or 886726.3.4362_5.peg.
- Dihydroxyacetone phosphate <=> Glyceraldehyde 3-phosphate in the cytosol. Triose-Phosphate Isomerase (EC 5.3.1.1), encoded by 886726.3.211_45.peg.
- Glyceraldehyde 3-phosphate + NAD+ + phosphate <=> 3-Phospho-D-glyceroyl phosphate + H+ + NADH in the cytosol. Glyceraldehyde-3-Phosphate Dehydrogenase (EC 1.2.1.12, 1.2.1.59), no gene assigned.
- 3-Phospho-D-glyceroyl phosphate + H2O => 3-Phospho-D-glycerate + H+ + phosphate in the cytosol. Acylphosphatase (EC 3.6.1.7), encoded by SEEE1725_RS32435.
- 3-Phospho-D-glycerate + ATP <=> 3-Phospho-D-glyceroyl phosphate + ADP in the cytosol. Phosphoglycerate Kinase (EC 2.7.2.3), encoded by 886726.3.4361_30.peg.
- Glyceraldehyde 3-phosphate + NADP+ + phosphate <=> 3-Phospho-D-glyceroyl phosphate + H+ + NADPH in the cytosol. D-Glyceraldehyde-3-phosphate:NADP+ oxidoreductase(phosphorylating) (EC 1.2.1.13, 1.2.1.59), encoded by 886726.3.1699_12.peg or 886726.3.2427_12.peg.
- D-Glycerate 2-phosphate <=> 3-Phospho-D-glycerate in the cytosol. Phosphoglycerate Mutase (EC 5.4.2.1, 5.4.2.11, 5.4.2.12), encoded by 886726.3.1532_34.peg or 886726.3.1630_33.peg or 886726.3.509_33.peg.
- D-Fructose 1,6-bisphosphate + H2O => D-Fructose 6-phosphate + phosphate in the cytosol. Fructose-Bisphosphatase (EC 3.1.3.11), encoded by 886726.3.207_10.peg or 886726.3.3553_8.peg.
- D-Glucose 6-phosphate <=> D-Fructose 6-phosphate in the cytosol. Glucose-6-Phosphate Isomerase (EC 5.3.1.9), encoded by 886726.3.719_27.peg.
- D-Glucose 1-phosphate <=> D-Glucose 6-phosphate in the cytosol. Phosphoglucomutase (EC 5.4.2.2, 5.4.2.5, 5.4.2.8), encoded by SEEE1725_RS38975.
- H2O + Salicin 6-phosphate => 2-(Hydroxymethyl)phenol + beta-D-glucose 6-phosphate in the cytosol. Salicin 6 phosphate glucohydrolase (EC 3.2.1.86), encoded by SEEE1725_RS44590.
- Arbutin 6-phosphate + H2O => D-Glucose 6-phosphate + Hydroquinone in the cytosol. Arbutin 6-phosphate glucohydrolase (EC 3.2.1.86), encoded by SEEE1725_RS44590.
- Arbutin 6-phosphate + H2O => beta-D-glucose 6-phosphate + Hydroquinone in the cytosol. Arbutin 6-phosphate glucohydrolase (EC 3.2.1.86), encoded by SEEE1725_RS44590.
- Ethanol + NAD+ <=> Acetaldehyde + H+ + NADH in the cytosol. alcohol dehydrogenase (ethanol) (EC 1.1.1.1, 1.1.1.71), encoded by SEEE1725_RS40830 or SEEE1725_RS34085 or SEEE1725_RS35085.
- Acetaldehyde + H2O + NAD+ => Acetate + 2 H+ + NADH in the cytosol. Aldehyde Dehydrogenase (Acetaldehyde, NAD) (EC 1.2.1.3, 1.2.1.5), encoded by SEEE1725_RS44200.
- Acetate + ATP + CoA => Acetyl-CoA + AMP + Diphosphate in the cytosol. Acetyl Coenzyme A Synthetase (EC 6.2.1.1), encoded by SEEE1725_RS27130.
- S-Acetyldihydrolipoamide + CoA <=> Acetyl-CoA + dihydrolipoamide in the cytosol. pyruvate dehydrogenase (dihydrolipoamide) reversible (EC 2.3.1.12), encoded by SEEE1725_RS39580.
- dihydrolipoamide + NAD+ => H+ + lipoamide + NADH in the cytosol. pyruvate dehydrogenase (dihydrolipoamide dehydrogenase) (EC 1.8.1.4), encoded by SEEE1725_RS30165.
- Acetaldehyde + Thiamine diphosphate <=> Hydroxy ethyl Thiamin diphosphate in the cytosol. Thiamin diphosphate carboxylase, encoded by SEEE1725_RS41430.
- D-Glyceraldehyde + H2O + NAD+ => D-glycerate + 2 H+ + NADH in the cytosol. aldehyde dehydrogenase D glyceraldehyde NAD, encoded by SEEE1725_RS44200.
- 6-Phospho-beta-D-glucosyl-(1,4)-D-glucose + H2O => D-Glucose 6-phosphate + D-glucose in the cytosol. 6-phospho-beta-glucosidase (EC 3.2.1.86), encoded by SEEE1725_RS44590.
- beta D-glucose <=> D-glucose in the cytosol. aldose 1-epimerase (glucose), reversible (EC 5.1.3.3), encoded by SEEE1725_RS26405.
- ATP + D-glucose => ADP + D-Glucose 6-phosphate + H+ in the cytosol. Hexokinase (D-Glucose:ATP) (EC 2.7.1.1, 2.7.1.2), encoded by SEEE1725_RS41440.
- D-Glycerate 2-phosphate <=> H2O + Phosphoenolpyruvate in the cytosol. Enolase (EC 4.2.1.11), encoded by 886726.3.4494_3.peg.
- ADP + H+ + Phosphoenolpyruvate => ATP + Pyruvate in the cytosol. Pyruvate Kinase (EC 2.7.1.40), encoded by 886726.3.1987_36.peg or 886726.3.2574_36.peg.
- L-lactate + NAD+ <=> H+ + NADH + Pyruvate in the cytosol. L-Lactate Dehydrogenase (EC 1.1.1.27), encoded by SEEE1725_RS31225.
- ATP + H2O + Pyruvate => AMP + 2 H+ + Phosphoenolpyruvate + phosphate in the cytosol. phosphoenolpyruvate synthase (EC 2.7.9.2), encoded by SEEE1725_RS36130.
- ATP + D-Fructose 1-phosphate => ADP + D-Fructose 1,6-bisphosphate + H+ in the cytosol. fructose-1-phosphate kinase (EC 2.7.1.56), encoded by unknown gene and SEEE1725_RS38400.
- ATP + D-Glucose 1-phosphate + H+ => ADP alpha-D-glucoside(2-) + Diphosphate in the cytosol. glucose-1-phosphate adenylyltransferase (EC 2.7.7.27), encoded by SEEE1725_RS27950 and unknown gene.
- ATP + beta D-glucose => ADP + beta-D-glucose 6-phosphate + H+ in the cytosol. ATPD-glucose 6-phosphotransferase (EC 2.7.1.1), encoded by SEEE1725_RS41440.
- ATP + D-Tagatose 6-phosphate => ADP + H+ + D-Tagatose 1,6-biphosphate in the cytosol. Phosphofructokinase (EC 2.7.1.11), encoded by (SEEE1725_RS38400 and unknown gene) or SEEE1725_RS25150.

Genes: SEEE1725_RS44590, SEEE1725_RS27130, SEEE1725_RS32435, SEEE1725_RS40830, SEEE1725_RS34085, SEEE1725_RS35085, SEEE1725_RS44200, 886726.3.4494_3.peg, 886726.3.3025_4.peg, 886726.3.4362_5.peg, 886726.3.207_10.peg, 886726.3.3553_8.peg, SEEE1725_RS38400, SEEE1725_RS27385, SEEE1725_RS26405, 886726.3.1699_12.peg, 886726.3.2427_12.peg, SEEE1725_RS27950, SEEE1725_RS41440, SEEE1725_RS31225, SEEE1725_RS39580, SEEE1725_RS30165, 886726.3.231_22.peg, 886726.3.2627_23.peg, SEEE1725_RS25150, 886726.3.719_27.peg, 886726.3.4361_30.peg, 886726.3.1532_34.peg, 886726.3.1630_33.peg, 886726.3.509_33.peg, SEEE1725_RS38975, SEEE1725_RS36130, 886726.3.1987_36.peg, 886726.3.2574_36.peg, SEEE1725_RS41430, 886726.3.211_45.peg